One subsystem of Path2Models BMID000000140819, a genome-scale metabolic model of Rhodopseudomonas palustris (strain TIE-1): 4 reactions and 10 genes.
The model assigns no subsystems; reactions are grouped by the KEGG pathway of their KEGG reaction, so a group may be only a fragment of its pathway. Arrows are two-way because the pipeline did not curate directions.

1. R08034, EC 1.12.7.2, 1.12.99.6, 1.2.7.1, 1.2.7.4, 1.2.99.2, 2.1.1.245
   2,4-Diamino-6-nitrotoluene ⇌ 2,4-Diamino-6-hydroxylaminotoluene  (intracellular)
   Genes: Rpal_1760 or Rpal_2488 or Rpal_4325 or Rpal_4326 or Rpal_4497 or Rpal_5147 or Rpal_5149 or Rpal_1154 or Rpal_1155
   KEGG R08034

2. R08042, EC 1.-.-.-
   H2O + 2-hydroxylamino-4,6-dinitrotoluene + 2 NAD(+) ⇌ 2 H(+) + 2 NADH(2-) + 2,4,6-trinitrotoluene  (intracellular)
   Genes: Rpal_4888
   KEGG R08042

3. R08017, EC 1.-.-.-
   2 H(+) + 2 NADH(2-) + 2,4,6-trinitrotoluene ⇌ 4-hydroxylamino-2,6-dinitrotoluene + H2O + 2 NAD(+)  (intracellular)
   Genes: Rpal_4888
   KEGG R08017

4. R08014, EC 1.-.-.-, 1.7.1.-
   2 H(+) + 2,4,6-trinitrotoluene + 2 NADPH ⇌ 4-hydroxylamino-2,6-dinitrotoluene + H2O + 2 NADP(+)  (intracellular)
   Genes: Rpal_4888
   KEGG R08014

Genes: Rpal_1760, Rpal_2488, Rpal_4325, Rpal_4326, Rpal_4497, Rpal_5147, Rpal_5149, Rpal_1154, Rpal_1155, Rpal_4888

Subsystem: Nitrotoluene degradation